A KEGG organism pathway
Organism: Arthrobacter sp. 24S4-2 (Prokaryotes > Bacteria > Actinomycetota > Arthrobacter)
The steps and any description are KEGG's general ones. This genome's genes are matched to them by orthology.
Only part of this genome's gene assignments is listed here.

[Reactions]
- Isochorismate => 2-Succinyl-5-enolpyruvyl-6-hydroxy-3-cyclohexene-1-carboxylate. Isochorismate + 2-Oxoglutarate <=> 2-Succinyl-5-enolpyruvyl-6-hydroxy-3-cyclohexene-1-carboxylate + CO2 (R08165, EC 2.2.1.9). Catalysed by 2-succinyl-5-enolpyruvyl-6-hydroxy-3-cyclohexene-1-carboxylate synthase: menD (FCN77_19780).

This pathway is Ubiquinone and other terpenoid-quinone biosynthesis - Arthrobacter sp. 24S4-2.
KEGG pathway artz00130
Class: Metabolism > Metabolism of cofactors and vitamins
